A KEGG organism pathway
Organism: Alkalibacterium sp. f15 (Prokaryotes > Bacteria > Bacilli > Alkalibacterium)
Projected from a reference pathway through KEGG orthologs, so not all of it need apply to this organism.
Only part of this genome's gene assignments is listed here. (part 1 of 2)

## Reaction sequence 1 (genes listed for only part of it)
Step 1: 5-Phospho-alpha-D-ribose 1-diphosphate <=> 1-(5-Phospho-D-ribosyl)-ATP. 1-(5-Phospho-D-ribosyl)-ATP + Diphosphate <=> ATP + 5-Phospho-alpha-D-ribose 1-diphosphate (R01071, EC 2.4.2.17). Catalysed by ATP phosphoribosyltransferase: hisG (ACO1PF_02460).
Step 2: 1-(5-Phospho-D-ribosyl)-ATP <=> Phosphoribosyl-AMP. 1-(5-Phospho-D-ribosyl)-ATP + H2O <=> Phosphoribosyl-AMP + Diphosphate (R04035, EC 3.6.1.31). Catalysed by phosphoribosyl-AMP cyclohydrolase / phosphoribosyl-ATP pyrophosphohydrolase: hisIE (ACO1PF_02495).
Step 3: Phosphoribosyl-AMP <=> 5-(5-Phospho-D-ribosylaminoformimino)-1-(5-phosphoribosyl)-imidazole-4-carboxamide. Phosphoribosyl-AMP + H2O <=> 5-(5-Phospho-D-ribosylaminoformimino)-1-(5-phosphoribosyl)-imidazole-4-carboxamide (R04037, EC 3.5.4.19). Catalysed by phosphoribosyl-AMP cyclohydrolase / phosphoribosyl-ATP pyrophosphohydrolase: hisIE.
Step 4: 5-(5-Phospho-D-ribosylaminoformimino)-1-(5-phosphoribosyl)-imidazole-4-carboxamide <=> N-(5'-Phospho-D-1'-ribulosylformimino)-5-amino-1-(5''-phospho-D-ribosyl)-4-imidazolecarboxamide. Reaction R04640.
Step 5: N-(5'-Phospho-D-1'-ribulosylformimino)-5-amino-1-(5''-phospho-D-ribosyl)-4-imidazolecarboxamide <=> D-erythro-1-(Imidazol-4-yl)glycerol 3-phosphate. N-(5'-Phospho-D-1'-ribulosylformimino)-5-amino-1-(5''-phospho-D-ribosyl)-4-imidazolecarboxamide + L-Glutamine <=> D-erythro-1-(Imidazol-4-yl)glycerol 3-phosphate + 1-(5'-Phosphoribosyl)-5-amino-4-imidazolecarboxamide + L-Glutamate (R04558, EC 4.3.2.10). Catalysed by imidazole glycerol-phosphate synthase subunit HisF: hisF (ACO1PF_02490); imidazole glycerol-phosphate synthase subunit HisH: hisH (ACO1PF_02480).
Step 6: D-erythro-1-(Imidazol-4-yl)glycerol 3-phosphate <=> 3-(Imidazol-4-yl)-2-oxopropyl phosphate. Reaction R03457.
Step 7: 3-(Imidazol-4-yl)-2-oxopropyl phosphate <=> L-Histidinol phosphate. Reaction R03243.
Step 8: L-Histidinol phosphate <=> L-Histidinol. L-Histidinol phosphate + H2O <=> L-Histidinol + Orthophosphate (R03013, EC 3.1.3.15). Catalysed by histidinol-phosphatase (PHP family): hisJ (ACO1PF_02450).
Step 9: L-Histidinol <=> L-Histidinal. L-Histidinol + NAD+ <=> L-Histidinal + NADH + H+ (R03012, EC 1.1.1.23). Catalysed by histidinol dehydrogenase: hisD (ACO1PF_02465).
Step 10: L-Histidinal <=> L-Histidine. L-Histidinal + H2O + NAD+ <=> L-Histidine + NADH + H+ (R01163, EC 1.1.1.23). Catalysed by histidinol dehydrogenase: hisD.

## Reaction sequence 2 (genes listed for only part of it)
Step 1: Glycerone phosphate <=> D-Glyceraldehyde 3-phosphate. D-Glyceraldehyde 3-phosphate <=> Glycerone phosphate (R01015, EC 5.3.1.1). Catalysed by triosephosphate isomerase (TIM): tpiA (ACO1PF_08450).
Step 2: D-Glyceraldehyde 3-phosphate <=> 3-Phospho-D-glyceroyl phosphate. D-Glyceraldehyde 3-phosphate + Orthophosphate + NAD+ <=> 3-Phospho-D-glyceroyl phosphate + NADH + H+ (R01061, EC 1.2.1.12). Catalysed by glyceraldehyde 3-phosphate dehydrogenase (phosphorylating): gap (ACO1PF_08440).
Step 3: 3-Phospho-D-glyceroyl phosphate <=> 3-Phospho-D-glycerate. Reaction R01512.
Step 4: 3-Phospho-D-glycerate <=> 2-Phospho-D-glycerate. 2-Phospho-D-glycerate <=> 3-Phospho-D-glycerate (R01518, EC 5.4.2.12). Catalysed by 2,3-bisphosphoglycerate-independent phosphoglycerate mutase: gpmI (ACO1PF_08455).
Step 5: 2-Phospho-D-glycerate <=> Phosphoenolpyruvate. 2-Phospho-D-glycerate <=> Phosphoenolpyruvate + H2O (R00658, EC 4.2.1.11). Catalysed by enolase 1/2/3: eno (ACO1PF_08460).
Step 6: Phosphoenolpyruvate <=> Pyruvate. ATP + Pyruvate <=> ADP + Phosphoenolpyruvate (R00200, EC 2.7.1.40). Catalysed by pyruvate kinase: pyk (ACO1PF_01105).

## Reaction sequence 3 (genes listed for only part of it)
Step 1: UDP <=> dUDP. dUDP + Thioredoxin disulfide + H2O <=> Thioredoxin + UDP (R02018, EC 1.17.4.1). Catalysed by ribonucleoside-diphosphate reductase alpha chain: nrdE (ACO1PF_08330).
Step 2: dUDP <=> dUTP. ATP + dUDP <=> ADP + dUTP (R02331, EC 2.7.4.6). Catalysed by nucleoside-diphosphate kinase: ndk (ACO1PF_11830).
Step 3: dUTP <=> dUMP. dUTP + H2O <=> dUMP + Diphosphate (R02100, EC 3.6.1.23). Catalysed by dUTP diphosphatase: dut (ACO1PF_06485).
Step 4: dUMP <=> dTMP. Reaction R02101 or R06613.
Step 5: dTMP <=> dTDP. ATP + dTMP <=> ADP + dTDP (R02094, EC 2.7.4.9). Catalysed by dTMP kinase: tmk (ACO1PF_08300).
Step 6: dTDP <=> dTTP. ATP + dTDP <=> ADP + dTTP (R02093, EC 2.7.4.6). Catalysed by nucleoside-diphosphate kinase: ndk.

## Reaction sequence 4 (genes listed for only part of it)
Step 1: Chorismate <=> Anthranilate. Chorismate + Ammonia <=> Anthranilate + Pyruvate + H2O (R00985, EC 4.1.3.27). Catalysed by anthranilate synthase component I: trpE (ACO1PF_07185). Alternatively: Chorismate + L-Glutamine <=> Anthranilate + Pyruvate + L-Glutamate (R00986, EC 4.1.3.27). Catalysed by anthranilate synthase component I: trpE.
Step 2: Anthranilate <=> N-(5-Phospho-D-ribosyl)anthranilate. Reaction R01073.
Step 3: N-(5-Phospho-D-ribosyl)anthranilate <=> 1-(2-Carboxyphenylamino)-1-deoxy-D-ribulose 5-phosphate. Reaction R03509.
Step 4: 1-(2-Carboxyphenylamino)-1-deoxy-D-ribulose 5-phosphate <=> Indoleglycerol phosphate. Reaction R03508.
Step 5: Indoleglycerol phosphate <=> L-Tryptophan. L-Serine + Indoleglycerol phosphate <=> L-Tryptophan + D-Glyceraldehyde 3-phosphate + H2O (R02722, EC 4.2.1.20). Catalysed by tryptophan synthase alpha chain: trpA (ACO1PF_07215).

## Reaction sequence 5 (genes listed for only part of it)
Step 1: D-Fructose 6-phosphate <=> D-Glucosamine 6-phosphate. L-Glutamine + D-Fructose 6-phosphate <=> L-Glutamate + D-Glucosamine 6-phosphate (R00768, EC 2.6.1.16). Catalysed by glutamine---fructose-6-phosphate transaminase (isomerizing): glmS (ACO1PF_08030).
Step 2: D-Glucosamine 6-phosphate <=> alpha-D-Glucosamine 1-phosphate. Reaction R02060.
Step 3: alpha-D-Glucosamine 1-phosphate <=> N-Acetyl-alpha-D-glucosamine 1-phosphate. Acetyl-CoA + alpha-D-Glucosamine 1-phosphate <=> CoA + N-Acetyl-alpha-D-glucosamine 1-phosphate (R05332, EC 2.3.1.157). Catalysed by bifunctional UDP-N-acetylglucosamine pyrophosphorylase / glucosamine-1-phosphate N-acetyltransferase: glmU (ACO1PF_08000).
Step 4: N-Acetyl-alpha-D-glucosamine 1-phosphate <=> UDP-N-acetyl-alpha-D-glucosamine. UTP + N-Acetyl-alpha-D-glucosamine 1-phosphate <=> Diphosphate + UDP-N-acetyl-alpha-D-glucosamine (R00416, EC 2.7.7.23). Catalysed by bifunctional UDP-N-acetylglucosamine pyrophosphorylase / glucosamine-1-phosphate N-acetyltransferase: glmU.

## Reaction sequence 6
Step 1: L-Serine <=> O-Acetyl-L-serine. L-Serine + Acetyl-CoA <=> O-Acetyl-L-serine + CoA (R00586, EC 2.3.1.30). Catalysed by serine O-acetyltransferase: epsC (ACO1PF_04060).
Step 2: O-Acetyl-L-serine + Hydrogen sulfide <=> L-Cysteine. O-Acetyl-L-serine + Hydrogen sulfide <=> L-Cysteine + Acetate (R00897, EC 2.5.1.47). Catalysed by cysteine synthase: cysK (ACO1PF_05275).

## Reaction sequence 7 (genes listed for only part of it)
Step 1: IMP <=> N6-(1,2-Dicarboxyethyl)-AMP. Reaction R01135.
Step 2: N6-(1,2-Dicarboxyethyl)-AMP <=> AMP. N6-(1,2-Dicarboxyethyl)-AMP <=> Fumarate + AMP (R01083, EC 4.3.2.2). Catalysed by adenylosuccinate lyase: purB (ACO1PF_04515).
Step 3: AMP => ADP. Reaction R00127 or R00333.
Step 4: ADP <=> ATP. ATP + NDP <=> ADP + Nucleoside triphosphate (R00331, EC 2.7.4.6). Catalysed by nucleoside-diphosphate kinase: ndk.

## Reaction sequence 8 (genes listed for only part of it)
Step 1: 5-Phospho-alpha-D-ribose 1-diphosphate + L-Glutamine <=> 5-Phosphoribosylamine. 5-Phosphoribosylamine + Diphosphate + L-Glutamate <=> L-Glutamine + 5-Phospho-alpha-D-ribose 1-diphosphate + H2O (R01072, EC 2.4.2.14). Catalysed by amidophosphoribosyltransferase: purF (ACO1PF_04550).
Step 2: 5-Phosphoribosylamine <=> 5'-Phosphoribosylglycinamide. ATP + 5-Phosphoribosylamine + Glycine <=> ADP + Orthophosphate + 5'-Phosphoribosylglycinamide (R04144, EC 6.3.4.13). Catalysed by phosphoribosylamine---glycine ligase: purD (ACO1PF_04530).
Step 3: 5'-Phosphoribosylglycinamide <=> 5'-Phosphoribosyl-N-formylglycinamide. Reaction R04325 or R06974.
Step 4: 5'-Phosphoribosyl-N-formylglycinamide <=> 2-(Formamido)-N1-(5'-phosphoribosyl)acetamidine. ATP + 5'-Phosphoribosyl-N-formylglycinamide + L-Glutamine + H2O <=> ADP + Orthophosphate + 2-(Formamido)-N1-(5'-phosphoribosyl)acetamidine + L-Glutamate (R04463, EC 6.3.5.3). Catalysed by phosphoribosylformylglycinamidine synthase subunit PurS: purS (ACO1PF_04565); phosphoribosylformylglycinamidine synthase subunit PurQ / glutaminase: purQ (ACO1PF_04560); phosphoribosylformylglycinamidine synthase subunit PurL: purL (ACO1PF_04555).
Step 5: 2-(Formamido)-N1-(5'-phosphoribosyl)acetamidine <=> Aminoimidazole ribotide. ATP + 2-(Formamido)-N1-(5'-phosphoribosyl)acetamidine <=> ADP + Orthophosphate + Aminoimidazole ribotide (R04208, EC 6.3.3.1). Catalysed by phosphoribosylformylglycinamidine cyclo-ligase: purM (ACO1PF_04545).
Step 6: Aminoimidazole ribotide <=> 5-Carboxyamino-1-(5-phospho-D-ribosyl)imidazole. ATP + Aminoimidazole ribotide + HCO3- <=> ADP + Orthophosphate + 5-Carboxyamino-1-(5-phospho-D-ribosyl)imidazole (R07404, EC 6.3.4.18). Catalysed by 5-(carboxyamino)imidazole ribonucleotide synthase: ACO1PF_03065.
Step 7: 5-Carboxyamino-1-(5-phospho-D-ribosyl)imidazole <=> 1-(5-Phospho-D-ribosyl)-5-amino-4-imidazolecarboxylate. Reaction R07405.
Step 8: 1-(5-Phospho-D-ribosyl)-5-amino-4-imidazolecarboxylate <=> 1-(5'-Phosphoribosyl)-5-amino-4-(N-succinocarboxamide)-imidazole. ATP + 1-(5-Phospho-D-ribosyl)-5-amino-4-imidazolecarboxylate + L-Aspartate <=> ADP + Orthophosphate + 1-(5'-Phosphoribosyl)-5-amino-4-(N-succinocarboxamide)-imidazole (R04591, EC 6.3.2.6). Catalysed by phosphoribosylaminoimidazole-succinocarboxamide synthase: purC (ACO1PF_04570).
Step 9: 1-(5'-Phosphoribosyl)-5-amino-4-(N-succinocarboxamide)-imidazole <=> 1-(5'-Phosphoribosyl)-5-amino-4-imidazolecarboxamide. 1-(5'-Phosphoribosyl)-5-amino-4-(N-succinocarboxamide)-imidazole <=> Fumarate + 1-(5'-Phosphoribosyl)-5-amino-4-imidazolecarboxamide (R04559, EC 4.3.2.2). Catalysed by adenylosuccinate lyase: purB.
Step 10: 1-(5'-Phosphoribosyl)-5-amino-4-imidazolecarboxamide <=> 1-(5'-Phosphoribosyl)-5-formamido-4-imidazolecarboxamide. 10-Formyltetrahydrofolate + 1-(5'-Phosphoribosyl)-5-amino-4-imidazolecarboxamide <=> Tetrahydrofolate + 1-(5'-Phosphoribosyl)-5-formamido-4-imidazolecarboxamide (R04560, EC 2.1.2.3). Catalysed by phosphoribosylaminoimidazolecarboxamide formyltransferase / IMP cyclohydrolase: purH (ACO1PF_04535).
Step 11: 1-(5'-Phosphoribosyl)-5-formamido-4-imidazolecarboxamide <=> IMP. IMP + H2O <=> 1-(5'-Phosphoribosyl)-5-formamido-4-imidazolecarboxamide (R01127, EC 3.5.4.10). Catalysed by phosphoribosylaminoimidazolecarboxamide formyltransferase / IMP cyclohydrolase: purH.

## Reaction sequence 9
Step 1: ADP <=> dADP. dADP + Thioredoxin disulfide + H2O <=> Thioredoxin + ADP (R02017, EC 1.17.4.1). Catalysed by ribonucleoside-diphosphate reductase alpha chain: nrdE.
Step 2: dADP <=> dATP. ATP + dADP <=> ADP + dATP (R01137, EC 2.7.4.6). Catalysed by nucleoside-diphosphate kinase: ndk.
Step 3: New starting compound: GDP <=> dGDP. dGDP + Thioredoxin disulfide + H2O <=> GDP + Thioredoxin (R02019, EC 1.17.4.1). Catalysed by ribonucleoside-diphosphate reductase alpha chain: nrdE.
Step 4: dGDP <=> dGTP. ATP + dGDP <=> ADP + dGTP (R01857, EC 2.7.4.6). Catalysed by nucleoside-diphosphate kinase: ndk.
Step 5: New starting compound: CDP <=> dCDP. dCDP + Thioredoxin disulfide + H2O <=> Thioredoxin + CDP (R02024, EC 1.17.4.1). Catalysed by ribonucleoside-diphosphate reductase alpha chain: nrdE.
Step 6: dCDP <=> dCTP. ATP + dCDP <=> ADP + dCTP (R02326, EC 2.7.4.6). Catalysed by nucleoside-diphosphate kinase: ndk.
Step 7: New starting compound: UDP <=> dUDP. Reaction R02018 (nrdE), as in step 1 of reaction sequence 3.
Step 8: dUDP <=> dUTP. Reaction R02331 (ndk), as in step 2 of reaction sequence 3.

## Reaction sequence 10 (genes listed for only part of it)
Step 1: beta-D-Glucose 6-phosphate <=> D-Glucono-1,5-lactone 6-phosphate. beta-D-Glucose 6-phosphate + NADP+ <=> D-Glucono-1,5-lactone 6-phosphate + NADPH + H+ (R02736, EC 1.1.1.363, 1.1.1.49). Catalysed by glucose-6-phosphate 1-dehydrogenase: zwf (ACO1PF_11500). Alternatively: beta-D-Glucose 6-phosphate + NAD+ <=> D-Glucono-1,5-lactone 6-phosphate + NADH + H+ (R10907, EC 1.1.1.363). Catalysed by glucose-6-phosphate 1-dehydrogenase: zwf.
Step 2: D-Glucono-1,5-lactone 6-phosphate <=> 6-Phospho-D-gluconate. Reaction R02035.
Step 3: 6-Phospho-D-gluconate <=> D-Ribulose 5-phosphate. 6-Phospho-D-gluconate + NADP+ <=> D-Ribulose 5-phosphate + CO2 + NADPH + H+ (R01528, EC 1.1.1.44). Catalysed by 6-phosphogluconate dehydrogenase: gndA (ACO1PF_09440), gnd (ACO1PF_09910). Alternatively: 6-Phospho-D-gluconate + NAD+ <=> D-Ribulose 5-phosphate + CO2 + NADH + H+ (R10221, EC 1.1.1.343). Catalysed by 6-phosphogluconate dehydrogenase: gndA, gnd.
Step 4: D-Ribulose 5-phosphate <=> D-Xylulose 5-phosphate. Reaction R01529.
Step 5: From the product of step 3: D-Ribulose 5-phosphate <=> D-Ribose 5-phosphate. D-Ribose 5-phosphate <=> D-Ribulose 5-phosphate (R01056, EC 5.3.1.6). Catalysed by ribose 5-phosphate isomerase A: rpiA (ACO1PF_03765).
Step 6: D-Ribose 5-phosphate + D-Xylulose 5-phosphate <=> Sedoheptulose 7-phosphate + D-Glyceraldehyde 3-phosphate. Sedoheptulose 7-phosphate + D-Glyceraldehyde 3-phosphate <=> D-Ribose 5-phosphate + D-Xylulose 5-phosphate (R01641, EC 2.2.1.1). Catalysed by transketolase: tkt (ACO1PF_00810), tkt (ACO1PF_10510).
Step 7: Sedoheptulose 7-phosphate + D-Glyceraldehyde 3-phosphate <=> D-Erythrose 4-phosphate + D-Fructose 6-phosphate. Reaction R08575.
Step 8: D-Erythrose 4-phosphate + D-Xylulose 5-phosphate <=> D-Fructose 6-phosphate + D-Glyceraldehyde 3-phosphate. D-Fructose 6-phosphate + D-Glyceraldehyde 3-phosphate <=> D-Erythrose 4-phosphate + D-Xylulose 5-phosphate (R01067, EC 2.2.1.1). Catalysed by transketolase: tkt.
Step 9: D-Fructose 6-phosphate <=> alpha-D-Glucose 6-phosphate. Reaction R13199.
Step 10: alpha-D-Glucose 6-phosphate <=> beta-D-Glucose 6-phosphate. Reaction R02739.

## Reaction sequence 11 (genes listed for only part of it)
Step 1: Phosphoenolpyruvate + D-Erythrose 4-phosphate <=> 2-Dehydro-3-deoxy-D-arabino-heptonate 7-phosphate. Phosphoenolpyruvate + D-Erythrose 4-phosphate + H2O <=> 2-Dehydro-3-deoxy-D-arabino-heptonate 7-phosphate + Orthophosphate (R01826, EC 2.5.1.54). Catalysed by 3-deoxy-7-phosphoheptulonate synthase: aroF (ACO1PF_06075).
Step 2: 2-Dehydro-3-deoxy-D-arabino-heptonate 7-phosphate <=> 3-Dehydroquinate. 2-Dehydro-3-deoxy-D-arabino-heptonate 7-phosphate <=> 3-Dehydroquinate + Orthophosphate (R03083, EC 4.2.3.4). Catalysed by 3-dehydroquinate synthase: aroB (ACO1PF_06080).
Step 3: 3-Dehydroquinate <=> 3-Dehydroshikimate. 3-Dehydroquinate <=> 3-Dehydroshikimate + H2O (R03084, EC 4.2.1.10). Catalysed by 3-dehydroquinate dehydratase II: aroQ (ACO1PF_06060).
Step 4: 3-Dehydroshikimate <=> Shikimate. Reaction R02413.
Step 5: Shikimate <=> Shikimate 3-phosphate. Reaction R02412.
Step 6: Shikimate 3-phosphate <=> 5-O-(1-Carboxyvinyl)-3-phosphoshikimate. Phosphoenolpyruvate + Shikimate 3-phosphate <=> Orthophosphate + 5-O-(1-Carboxyvinyl)-3-phosphoshikimate (R03460, EC 2.5.1.19). Catalysed by 3-phosphoshikimate 1-carboxyvinyltransferase: aroA (ACO1PF_06085).
Step 7: 5-O-(1-Carboxyvinyl)-3-phosphoshikimate <=> Chorismate. 5-O-(1-Carboxyvinyl)-3-phosphoshikimate <=> Chorismate + Orthophosphate (R01714, EC 4.2.3.5). Catalysed by chorismate synthase: aroC (ACO1PF_06090).

## Reaction sequence 12 (genes listed for only part of it)
Step 1: IMP <=> Xanthosine 5'-phosphate. Reaction R01130.
Step 2: Xanthosine 5'-phosphate <=> GMP. ATP + Xanthosine 5'-phosphate + Ammonia <=> AMP + Diphosphate + GMP (R01230, EC 6.3.5.2). Catalysed by GMP synthase (glutamine-hydrolysing): guaA (ACO1PF_04725). Alternatively: ATP + Xanthosine 5'-phosphate + L-Glutamine + H2O <=> AMP + Diphosphate + GMP + L-Glutamate (R01231, EC 6.3.5.2). Catalysed by GMP synthase (glutamine-hydrolysing): guaA.
Step 3: GMP <=> GDP. Reaction R00332.
Step 4: GDP <=> GTP. ATP + GDP <=> ADP + GTP (R00330, EC 2.7.4.6). Catalysed by nucleoside-diphosphate kinase: ndk.

## Reaction sequence 13 (genes listed for only part of it)
Step 1: UMP <=> UDP. ATP + UMP <=> ADP + UDP (R00158, EC 2.7.4.22). Catalysed by uridylate kinase: pyrH (ACO1PF_00775).
Step 2: UDP <=> UTP. ATP + UDP <=> ADP + UTP (R00156, EC 2.7.4.6). Catalysed by nucleoside-diphosphate kinase: ndk.
Step 3: UTP <=> CTP. Reaction R00571 or R00573.
Step 4: CTP <=> CDP. ATP + CDP <=> ADP + CTP (R00570, EC 2.7.4.6). Catalysed by nucleoside-diphosphate kinase: ndk.

## Reaction sequence 14 (genes listed for only part of it)
Step 1: Glycine + Lipoylprotein <=> [Protein]-S8-aminomethyldihydrolipoyllysine + CO2. Reaction R03425.
Step 2: [Protein]-S8-aminomethyldihydrolipoyllysine + Tetrahydrofolate <=> Dihydrolipoylprotein + 5,10-Methylenetetrahydrofolate + Ammonia (R04125, EC 2.1.2.10). Catalysed by glycine cleavage system T protein (aminomethyltransferase): gcvT (ACO1PF_09590).
Step 3: Dihydrolipoylprotein <=> Lipoylprotein. Dihydrolipoylprotein + NAD+ <=> Lipoylprotein + NADH + H+ (R03815, EC 1.8.1.4). Catalysed by dihydrolipoyl dehydrogenase: lpdA (ACO1PF_01440), lpdA (ACO1PF_08880).
Step 4: From the substrate of step 2: Glycine + Tetrahydrofolate <=> Ammonia + 5,10-Methylenetetrahydrofolate. Glycine + Tetrahydrofolate + NAD+ <=> 5,10-Methylenetetrahydrofolate + Ammonia + CO2 + NADH + H+ (R01221, EC 1.4.1.27). Catalysed by dihydrolipoyl dehydrogenase: lpdA; glycine cleavage system T protein (aminomethyltransferase): gcvT; glycine cleavage system H protein: gcvH (ACO1PF_09595).

## Reaction sequence 15 (genes listed for only part of it)
Step 1: L-Methionine <=> S-Adenosyl-L-methionine. Orthophosphate + Diphosphate + S-Adenosyl-L-methionine <=> ATP + L-Methionine + H2O (R00177, EC 2.5.1.6). Catalysed by S-adenosylmethionine synthetase: metK (ACO1PF_02250).
Step 2: S-Adenosyl-L-methionine <=> S-Adenosyl-L-homocysteine. S-Adenosyl-L-methionine + DNA cytosine <=> S-Adenosyl-L-homocysteine + 5-Methylcytosine in DNA (R04858, EC 2.1.1.37). Catalysed by DNA (cytosine-5)-methyltransferase 1: dcm (ACO1PF_07305).
Step 3: S-Adenosyl-L-homocysteine <=> L-Homocysteine. Reaction R00192.
Step 4: L-Serine + L-Homocysteine <=> L-Cystathionine. Reaction R01290.

## Reaction sequence 16 (genes listed for only part of it)
Step 1: L-Glutamate <=> L-Glutamyl 5-phosphate. ATP + L-Glutamate <=> ADP + L-Glutamyl 5-phosphate (R00239, EC 2.7.2.11). Catalysed by glutamate 5-kinase: proB (ACO1PF_06105).
Step 2: L-Glutamyl 5-phosphate <=> L-Glutamate 5-semialdehyde. Reaction R03313.
Step 3: L-Glutamate 5-semialdehyde <=> (S)-1-Pyrroline-5-carboxylate. L-Glutamate 5-semialdehyde <=> (S)-1-Pyrroline-5-carboxylate + H2O (R03314). Non-enzymatic.
Step 4: (S)-1-Pyrroline-5-carboxylate <=> L-Proline. L-Proline + NADP+ <=> (S)-1-Pyrroline-5-carboxylate + NADPH + H+ (R01251, EC 1.5.1.2). Catalysed by pyrroline-5-carboxylate reductase: proC (ACO1PF_08170).

## Reaction sequence 17 (genes listed for only part of it)
Step 1: D-Galactose <=> alpha-D-Galactose. Reaction R10619.
Step 2: alpha-D-Galactose <=> alpha-D-Galactose 1-phosphate. Reaction R01092.
Step 3: alpha-D-Galactose 1-phosphate + UDP-glucose <=> UDP-alpha-D-galactose + D-Glucose 1-phosphate. UDP-glucose + alpha-D-Galactose 1-phosphate <=> D-Glucose 1-phosphate + UDP-alpha-D-galactose (R00955, EC 2.7.7.12). Catalysed by UDPglucose--hexose-1-phosphate uridylyltransferase: galT (ACO1PF_04030).
Step 4: UDP-alpha-D-galactose <=> UDP-glucose. UDP-glucose <=> UDP-alpha-D-galactose (R00291, EC 5.1.3.2). Catalysed by UDP-glucose 4-epimerase: galE (ACO1PF_10000).

## Reaction sequence 18 (genes listed for only part of it)
Step 1: Carbamoyl phosphate + L-Ornithine <=> L-Citrulline. Carbamoyl phosphate + L-Ornithine <=> Orthophosphate + L-Citrulline (R01398, EC 2.1.3.3). Catalysed by ornithine carbamoyltransferase: argF (ACO1PF_12190).
Step 2: L-Citrulline + L-Aspartate <=> N-(L-Arginino)succinate. Reaction R01954.
Step 3: N-(L-Arginino)succinate <=> L-Arginine + Fumarate. N-(L-Arginino)succinate <=> Fumarate + L-Arginine (R01086, EC 4.3.2.1). Catalysed by argininosuccinate lyase: argH (ACO1PF_08390).

## Further reactions
  Acetyl-[acyl-carrier protein] + Malonyl-[acyl-carrier protein] <=> Acetoacetyl-[acp]. Acetyl-[acyl-carrier protein] + Malonyl-[acyl-carrier protein] <=> Acetoacetyl-[acp] + CO2 + Acyl-carrier protein (R04355, EC 2.3.1.179). Catalysed by 3-oxoacyl-[acyl-carrier-protein] synthase II: fabF (ACO1PF_00915).
  Butyryl-[acp] + Malonyl-[acyl-carrier protein] <=> 3-Oxohexanoyl-[acp]. Butyryl-[acp] + Malonyl-[acyl-carrier protein] <=> 3-Oxohexanoyl-[acp] + CO2 + Acyl-carrier protein (R04952, EC 2.3.1.179). Catalysed by 3-oxoacyl-[acyl-carrier-protein] synthase II: fabF.
  Hexanoyl-[acp] + Malonyl-[acyl-carrier protein] <=> 3-Oxooctanoyl-[acp]. Hexanoyl-[acp] + Malonyl-[acyl-carrier protein] <=> 3-Oxooctanoyl-[acp] + CO2 + Acyl-carrier protein (R04957, EC 2.3.1.179). Catalysed by 3-oxoacyl-[acyl-carrier-protein] synthase II: fabF.
  Octanoyl-[acp] + Malonyl-[acyl-carrier protein] <=> 3-Oxodecanoyl-[acp]. Octanoyl-[acp] + Malonyl-[acyl-carrier protein] <=> 3-Oxodecanoyl-[acp] + CO2 + Acyl-carrier protein (R04960, EC 2.3.1.179). Catalysed by 3-oxoacyl-[acyl-carrier-protein] synthase II: fabF.
  Decanoyl-[acp] + Malonyl-[acyl-carrier protein] <=> 3-Oxododecanoyl-[acp]. Decanoyl-[acp] + Malonyl-[acyl-carrier protein] <=> 3-Oxododecanoyl-[acp] + CO2 + Acyl-carrier protein (R04963, EC 2.3.1.179). Catalysed by 3-oxoacyl-[acyl-carrier-protein] synthase II: fabF.
  Dodecanoyl-[acyl-carrier protein] + Malonyl-[acyl-carrier protein] <=> 3-Oxotetradecanoyl-[acp]. Dodecanoyl-[acyl-carrier protein] + Malonyl-[acyl-carrier protein] <=> 3-Oxotetradecanoyl-[acp] + CO2 + Acyl-carrier protein (R04726, EC 2.3.1.179). Catalysed by 3-oxoacyl-[acyl-carrier-protein] synthase II: fabF.
  Tetradecanoyl-[acp] + Malonyl-[acyl-carrier protein] <=> 3-Oxohexadecanoyl-[acp]. Tetradecanoyl-[acp] + Malonyl-[acyl-carrier protein] <=> 3-Oxohexadecanoyl-[acp] + CO2 + Acyl-carrier protein (R04968, EC 2.3.1.179). Catalysed by 3-oxoacyl-[acyl-carrier-protein] synthase II: fabF.
  Acetyl-CoA <=> Malonyl-CoA. ATP + Acetyl-CoA + HCO3- <=> ADP + Orthophosphate + Malonyl-CoA (R00742, EC 6.4.1.2). Catalysed by acetyl-CoA carboxylase, biotin carboxylase subunit: accC (ACO1PF_00900); acetyl-CoA carboxylase carboxyl transferase subunit beta: accD (ACO1PF_00895); acetyl-CoA carboxylase biotin carboxyl carrier protein: accB (ACO1PF_00910).
  Acetaldehyde <=> Acetyl-CoA. Acetaldehyde + CoA + NAD+ <=> Acetyl-CoA + NADH + H+ (R00228, EC 1.2.1.10). Catalysed by acetaldehyde dehydrogenase / alcohol dehydrogenase: adhE (ACO1PF_00005).
  D-Fructose 1,6-bisphosphate <=> D-Fructose 6-phosphate. D-Fructose 1,6-bisphosphate + H2O <=> D-Fructose 6-phosphate + Orthophosphate (R00762, EC 3.1.3.11). Catalysed by fructose-1,6-bisphosphatase III: ACO1PF_07885.
  (R)-Mevalonate <=> (R)-5-Phosphomevalonate. ATP + (R)-Mevalonate <=> ADP + (R)-5-Phosphomevalonate (R02245, EC 2.7.1.36). Catalysed by mevalonate kinase: mvk (ACO1PF_03715).
  Isopentenyl diphosphate <=> Dimethylallyl diphosphate (R01123, EC 5.3.3.2). Catalysed by isopentenyl-diphosphate Delta-isomerase: fni (ACO1PF_03730).
  D-Fructose 6-phosphate <=> D-Fructose 1,6-bisphosphate. ATP + D-Fructose 6-phosphate <=> ADP + D-Fructose 1,6-bisphosphate (R00756, EC 2.7.1.11). Catalysed by 6-phosphofructokinase 1: pfkA (ACO1PF_01110).
  Glycine <=> L-Serine. 5,10-Methylenetetrahydrofolate + Glycine + H2O <=> Tetrahydrofolate + L-Serine (R00945, EC 2.1.2.1). Catalysed by glycine hydroxymethyltransferase: glyA (ACO1PF_04995).
  L-Glutamate <=> L-Glutamyl-tRNA(Glu). tRNA(Glu) + L-Glutamate + ATP <=> L-Glutamyl-tRNA(Glu) + Diphosphate + AMP (R05578, EC 6.1.1.24). Catalysed by nondiscriminating glutamyl-tRNA synthetase: gltX (ACO1PF_06505).
  Protoporphyrinogen IX <=> Protoporphyrin. Protoporphyrinogen IX + 3 Oxygen <=> Protoporphyrin + 3 Hydrogen peroxide (R03222, EC 1.3.3.4). Catalysed by protoporphyrinogen/coproporphyrinogen III oxidase: hemG (ACO1PF_02005).
  Malonyl-[acp] methyl ester <=> 3-Ketoglutaryl-[acp] methyl ester. Malonyl-[acp] methyl ester + Malonyl-[acyl-carrier protein] <=> 3-Ketoglutaryl-[acp] methyl ester + CO2 + Acyl-carrier protein (R10115, EC 2.3.1.179). Catalysed by 3-oxoacyl-[acyl-carrier-protein] synthase II: fabF.
  Glutaryl-[acp] methyl ester <=> 3-Ketopimeloyl-[acp] methyl ester. Glutaryl-[acp] methyl ester + Malonyl-[acyl-carrier protein] <=> 3-Ketopimeloyl-[acp] methyl ester + CO2 + Acyl-carrier protein (R10119, EC 2.3.1.179). Catalysed by 3-oxoacyl-[acyl-carrier-protein] synthase II: fabF.
  Guanosine <=> alpha-D-Ribose 1-phosphate. Guanosine + Orthophosphate <=> Guanine + alpha-D-Ribose 1-phosphate (R02147, EC 2.4.2.1). Catalysed by purine-nucleoside phosphorylase: deoD (ACO1PF_00095).
  2,5-Diamino-6-(5-phospho-D-ribosylamino)pyrimidin-4(3H)-one <=> 5-Amino-6-(5'-phosphoribosylamino)uracil. 2,5-Diamino-6-(5-phospho-D-ribosylamino)pyrimidin-4(3H)-one + H2O <=> 5-Amino-6-(5'-phosphoribosylamino)uracil + Ammonia (R03459, EC 3.5.4.26). Catalysed by diaminohydroxyphosphoribosylaminopyrimidine deaminase / 5-amino-6-(5-phosphoribosylamino)uracil reductase: ribD (ACO1PF_09030).
  5-Amino-6-(5'-phosphoribosylamino)uracil <=> 5-Amino-6-(5'-phospho-D-ribitylamino)uracil. 5-Amino-6-(5'-phospho-D-ribitylamino)uracil + NADP+ <=> 5-Amino-6-(5'-phosphoribosylamino)uracil + NADPH + H+ (R03458, EC 1.1.1.193). Catalysed by diaminohydroxyphosphoribosylaminopyrimidine deaminase / 5-amino-6-(5-phosphoribosylamino)uracil reductase: ribD.
  5-Amino-6-(1-D-ribitylamino)uracil + L-3,4-Dihydroxybutan-2-one 4-phosphate <=> 6,7-Dimethyl-8-(D-ribityl)lumazine. 5-Amino-6-(1-D-ribitylamino)uracil + L-3,4-Dihydroxybutan-2-one 4-phosphate <=> 6,7-Dimethyl-8-(D-ribityl)lumazine + 2 H2O + Orthophosphate (R04457, EC 2.5.1.78). Catalysed by 6,7-dimethyl-8-ribityllumazine synthase: ribE (ACO1PF_09045).
  Adenylyl-[sulfur-carrier protein] <=> Thiocarboxy-[sulfur-carrier protein]. [Enzyme]-S-sulfanylcysteine + Adenylyl-[sulfur-carrier protein] + Reduced acceptor <=> AMP + Thiocarboxy-[sulfur-carrier protein] + [Enzyme]-cysteine + Acceptor (R07461, EC 2.8.1.4). Catalysed by tRNA uracil 4-sulfurtransferase: thiI (ACO1PF_01680).
  (2S,4S)-4-Hydroxy-2,3,4,5-tetrahydrodipicolinate <=> 2,3,4,5-Tetrahydrodipicolinate. 2,3,4,5-Tetrahydrodipicolinate + NAD+ + H2O <=> (2S,4S)-4-Hydroxy-2,3,4,5-tetrahydrodipicolinate + NADH + H+ (R04198, EC 1.17.1.8). Catalysed by 4-hydroxy-tetrahydrodipicolinate reductase: dapB (ACO1PF_12215).
  (2S,4S)-4-Hydroxy-2,3,4,5-tetrahydrodipicolinate <=> 2,3,4,5-Tetrahydrodipicolinate. 2,3,4,5-Tetrahydrodipicolinate + NADP+ + H2O <=> (2S,4S)-4-Hydroxy-2,3,4,5-tetrahydrodipicolinate + NADPH + H+ (R04199, EC 1.17.1.8). Catalysed by 4-hydroxy-tetrahydrodipicolinate reductase: dapB.
  2,3,4,5-Tetrahydrodipicolinate <=> N-Acetyl-L-2-amino-6-oxopimelate. 2,3,4,5-Tetrahydrodipicolinate + Acetyl-CoA + H2O <=> N-Acetyl-L-2-amino-6-oxopimelate + CoA (R04364, EC 2.3.1.89). Catalysed by tetrahydrodipicolinate N-acetyltransferase: dapD (ACO1PF_12220).
  meso-2,6-Diaminoheptanedioate <=> L-Lysine. meso-2,6-Diaminoheptanedioate <=> L-Lysine + CO2 (R00451, EC 4.1.1.20). Catalysed by diaminopimelate decarboxylase: lysA (ACO1PF_01075).
  D-Xylulose <=> D-Xylulose 5-phosphate. ATP + D-Xylulose <=> ADP + D-Xylulose 5-phosphate (R01639, EC 2.7.1.17). Catalysed by xylulokinase: xylB (ACO1PF_10885).
  Coproporphyrinogen III <=> Coproporphyrin III. Coproporphyrinogen III + 3 Oxygen <=> Coproporphyrin III + 3 Hydrogen peroxide (R04178, EC 1.3.3.15). Catalysed by protoporphyrinogen/coproporphyrinogen III oxidase: hemG.
  Deamino-NAD+ <=> NAD+. ATP + Deamino-NAD+ + Ammonia <=> AMP + Diphosphate + NAD+ (R00189, EC 6.3.1.5). Catalysed by NAD+ synthase: nadE (ACO1PF_03680).
  4-Methyl-2-oxopentanoate + Thiamin diphosphate <=> 3-Methyl-1-hydroxybutyl-ThPP + CO2 (R07601, EC 1.2.4.4). Catalysed by 2-oxoisovalerate dehydrogenase E1 component subunit alpha: ACO1PF_08885.
  3-Methyl-1-hydroxybutyl-ThPP + Enzyme N6-(lipoyl)lysine <=> [Dihydrolipoyllysine-residue (2-methylpropanoyl)transferase] S-(3-methylbutanoyl)dihydrolipoyllysine + Thiamin diphosphate (R07602, EC 1.2.4.4). Catalysed by 2-oxoisovalerate dehydrogenase E1 component subunit alpha: ACO1PF_08885.
  Enzyme N6-(dihydrolipoyl)lysine <=> Enzyme N6-(lipoyl)lysine. Enzyme N6-(dihydrolipoyl)lysine + NAD+ <=> Enzyme N6-(lipoyl)lysine + NADH + H+ (R07618, EC 1.8.1.4). Catalysed by dihydrolipoyl dehydrogenase: lpdA.
  4-(Cytidine 5'-diphospho)-2-C-methyl-D-erythritol <=> 2-Phospho-4-(cytidine 5'-diphospho)-2-C-methyl-D-erythritol. 4-(Cytidine 5'-diphospho)-2-C-methyl-D-erythritol + ATP <=> 2-Phospho-4-(cytidine 5'-diphospho)-2-C-methyl-D-erythritol + ADP (R05634, EC 2.7.1.148). Catalysed by 4-diphosphocytidyl-2-C-methyl-D-erythritol kinase: ispE (ACO1PF_07945).
  Anthraniloyl-CoA <=> 2-Methylquinolin-4-ol. Anthraniloyl-CoA + 2 Malonyl-CoA <=> 2-Methylquinolin-4-ol + 3 CO2 + 3 CoA (R12049, EC 2.3.1.-). Catalysed by acyl carrier protein: ACO1PF_00935.
  Indoleglycerol phosphate <=> Indole. Indoleglycerol phosphate <=> Indole + D-Glyceraldehyde 3-phosphate (R02340, EC 4.2.1.20). Catalysed by tryptophan synthase alpha chain: trpA.
  Pantetheine 4'-phosphate <=> Dephospho-CoA. ATP + Pantetheine 4'-phosphate <=> Diphosphate + Dephospho-CoA (R03035, EC 2.7.7.3). Catalysed by pantetheine-phosphate adenylyltransferase: coaD (ACO1PF_01410).
  Acetyl phosphate <=> Acetyl-CoA. Acetyl-CoA + Orthophosphate <=> CoA + Acetyl phosphate (R00230, EC 2.3.1.8). Catalysed by phosphate acetyltransferase: pta (ACO1PF_07700).
  D-Glucose 1-phosphate <=> UDP-glucose. UTP + D-Glucose 1-phosphate <=> Diphosphate + UDP-glucose (R00289, EC 2.7.7.9). Catalysed by UTP--glucose-1-phosphate uridylyltransferase: galU (ACO1PF_03545), galU (ACO1PF_10225).
  (R)-5-Diphosphomevalonate <=> Isopentenyl diphosphate. ATP + (R)-5-Diphosphomevalonate <=> ADP + Orthophosphate + Isopentenyl diphosphate + CO2 (R01121, EC 4.1.1.33). Catalysed by diphosphomevalonate decarboxylase: mvaD (ACO1PF_03720).
  Inosine <=> Hypoxanthine. Inosine + Orthophosphate <=> Hypoxanthine + alpha-D-Ribose 1-phosphate (R01863, EC 2.4.2.1). Catalysed by purine-nucleoside phosphorylase: deoD.
  3-Ureidopropionate <=> beta-Alanine. 3-Ureidopropionate + H2O <=> beta-Alanine + CO2 + Ammonia (R00905, EC 3.5.1.6). Catalysed by beta-ureidopropionase / N-carbamoyl-L-amino-acid hydrolase: ACO1PF_04050.

This pathway is Metabolic pathways - Alkalibacterium sp. f15.
KEGG pathway alkf01100
Class: Pathway map
